# Aminoacyl-tRNA biosynthesis - Leclercia sp. W6
KEGG pathway ley00970
Organism: Leclercia sp. W6 (Prokaryotes > Bacteria > Enterobacteria > Leclercia)
Genes are placed on KEGG's reference pathway by orthology. The organism may not use every step.
Class: Genetic Information Processing > Translation

Reactions
  L-Tyrosine => L-Tyrosyl-tRNA(Tyr). ATP + L-Tyrosine + tRNA(Tyr) <=> AMP + Diphosphate + L-Tyrosyl-tRNA(Tyr) (R02918, EC 6.1.1.1). Catalysed by tyrosyl-tRNA synthetase: DVA43_07705.
  L-Alanine => L-Alanyl-tRNA. ATP + L-Alanine + tRNA(Ala) <=> AMP + Diphosphate + L-Alanyl-tRNA (R03038, EC 6.1.1.7). Catalysed by alanyl-tRNA synthetase: DVA43_23500.
  L-Arginine => L-Arginyl-tRNA(Arg). ATP + L-Arginine + tRNA(Arg) <=> AMP + Diphosphate + L-Arginyl-tRNA(Arg) (R03646, EC 6.1.1.19). Catalysed by arginyl-tRNA synthetase: DVA43_03605.
  L-Asparagine => L-Asparaginyl-tRNA(Asn). ATP + L-Asparagine + tRNA(Asn) <=> AMP + Diphosphate + L-Asparaginyl-tRNA(Asn) (R03648, EC 6.1.1.22). Catalysed by asparaginyl-tRNA synthetase: DVA43_09985.
  L-Cysteine => L-Cysteinyl-tRNA(Cys). ATP + L-Cysteine + tRNA(Cys) <=> AMP + Diphosphate + L-Cysteinyl-tRNA(Cys) (R03650, EC 6.1.1.16). Catalysed by cysteinyl-tRNA synthetase: cysS (DVA43_12330).
  L-Glutamine => Glutaminyl-tRNA. ATP + L-Glutamine + tRNA(Gln) <=> AMP + Diphosphate + Glutaminyl-tRNA (R03652, EC 6.1.1.18). Catalysed by glutaminyl-tRNA synthetase: glnS (DVA43_11470).
  Glycine => Glycyl-tRNA(Gly). ATP + Glycine + tRNA(Gly) <=> AMP + Diphosphate + Glycyl-tRNA(Gly) (R03654, EC 6.1.1.14). Catalysed by glycyl-tRNA synthetase alpha chain: glyQ (DVA43_16775); glycyl-tRNA synthetase beta chain: DVA43_16770.
  L-Histidine => L-Histidyl-tRNA(His). ATP + L-Histidine + tRNA(His) <=> AMP + Diphosphate + L-Histidyl-tRNA(His) (R03655, EC 6.1.1.21). Catalysed by histidyl-tRNA synthetase: DVA43_00585.
  L-Isoleucine => L-Isoleucyl-tRNA(Ile). ATP + L-Isoleucine + tRNA(Ile) <=> AMP + Diphosphate + L-Isoleucyl-tRNA(Ile) (R03656, EC 6.1.1.5). Catalysed by isoleucyl-tRNA synthetase: DVA43_14315.
  L-Leucine => L-Leucyl-tRNA. ATP + L-Leucine + tRNA(Leu) <=> AMP + Diphosphate + L-Leucyl-tRNA (R03657, EC 6.1.1.4). Catalysed by leucyl-tRNA synthetase: leuS (DVA43_11600).
  L-Lysine => L-Lysyl-tRNA. ATP + L-Lysine + tRNA(Lys) <=> AMP + Diphosphate + L-Lysyl-tRNA (R03658, EC 6.1.1.6). Catalysed by lysyl-tRNA synthetase, class II: lysS (DVA43_22800).
  L-Methionine => L-Methionyl-tRNA. ATP + L-Methionine + tRNA(Met) <=> AMP + Diphosphate + L-Methionyl-tRNA (R03659, EC 6.1.1.10). Catalysed by methionyl-tRNA synthetase: DVA43_02360.
  L-Methionyl-tRNA + 10-Formyltetrahydrofolate <=> Tetrahydrofolate + N-Formylmethionyl-tRNA (R03940, EC 2.1.2.9). Catalysed by methionyl-tRNA formyltransferase: DVA43_20240.
  L-Phenylalanine => L-Phenylalanyl-tRNA(Phe). ATP + L-Phenylalanine + tRNA(Phe) <=> AMP + Diphosphate + L-Phenylalanyl-tRNA(Phe) (R03660, EC 6.1.1.20). Catalysed by phenylalanyl-tRNA synthetase alpha chain: DVA43_08190; phenylalanyl-tRNA synthetase beta chain: DVA43_08185.
  L-Proline => L-Prolyl-tRNA(Pro). ATP + L-Proline + tRNA(Pro) <=> AMP + Diphosphate + L-Prolyl-tRNA(Pro) (R03661, EC 6.1.1.15). Catalysed by prolyl-tRNA synthetase: proS (DVA43_13525).
  L-Serine => L-Seryl-tRNA(Ser). ATP + L-Serine + tRNA(Ser) <=> AMP + Diphosphate + L-Seryl-tRNA(Ser) (R03662, EC 6.1.1.11). Catalysed by seryl-tRNA synthetase: DVA43_10160.
  L-Threonine => L-Threonyl-tRNA(Thr). ATP + L-Threonine + tRNA(Thr) <=> AMP + Diphosphate + L-Threonyl-tRNA(Thr) (R03663, EC 6.1.1.3). Catalysed by threonyl-tRNA synthetase: DVA43_08215.
  L-Tryptophan => L-Tryptophanyl-tRNA(Trp). ATP + L-Tryptophan + tRNA(Trp) <=> AMP + Diphosphate + L-Tryptophanyl-tRNA(Trp) (R03664, EC 6.1.1.2). Catalysed by tryptophanyl-tRNA synthetase: trpS (DVA43_19840).
  L-Valine => L-Valyl-tRNA(Val). ATP + L-Valine + tRNA(Val) <=> AMP + Diphosphate + L-Valyl-tRNA(Val) (R03665, EC 6.1.1.9). Catalysed by valyl-tRNA synthetase: DVA43_20615.
  L-Aspartate => L-Aspartyl-tRNA(Asp). tRNA(Asp) + L-Aspartate + ATP <=> L-Aspartyl-tRNA(Asp) + Diphosphate + AMP (R05577, EC 6.1.1.12). Catalysed by aspartyl-tRNA synthetase: aspS (DVA43_03645).
  L-Glutamate => L-Glutamyl-tRNA(Glu). tRNA(Glu) + L-Glutamate + ATP <=> L-Glutamyl-tRNA(Glu) + Diphosphate + AMP (R05578, EC 6.1.1.17). Catalysed by glutamyl-tRNA synthetase: DVA43_01260.
  L-Serine => L-Seryl-tRNA(Sec). ATP + L-Serine + tRNA(Sec) <=> AMP + Diphosphate + L-Seryl-tRNA(Sec) (R08218, EC 6.1.1.11). Catalysed by seryl-tRNA synthetase: DVA43_10160.
  L-Seryl-tRNA(Sec) => L-Selenocysteinyl-tRNA(Sec). L-Seryl-tRNA(Sec) + Selenophosphoric acid <=> L-Selenocysteinyl-tRNA(Sec) + Orthophosphate (R08219, EC 2.9.1.1). Catalysed by L-seryl-tRNA(Ser) seleniumtransferase: DVA43_15370, DVA43_16895.

Other genes on the map
  DVA43_01275: tRNA-Ala [K14218]
  DVA43_01280: tRNA-Ala [K14218]
  DVA43_13475: tRNA-Ala [K14218]
  DVA43_18135: tRNA-Ala [K14218]
  DVA43_20295: tRNA-Ala [K14218]
  DVA43_01440: tRNA-Arg [K14219]
  DVA43_12300: tRNA-Arg [K14219]
  DVA43_18845: tRNA-Arg [K14219]
  DVA43_23515: tRNA-Arg [K14219]
  DVA43_23520: tRNA-Arg [K14219]
  DVA43_23525: tRNA-Arg [K14219]
  DVA43_23530: tRNA-Arg [K14219]
  DVA43_02970: tRNA-Asn [K14220]
  DVA43_02980: tRNA-Asn [K14220]
  DVA43_03005: tRNA-Asn [K14220]
  DVA43_03020: tRNA-Asn [K14220]
  DVA43_13405: tRNA-Asp [K14221]
  DVA43_13460: tRNA-Asp [K14221]
  DVA43_18690: tRNA-Asp [K14221]
  DVA43_03310: tRNA-Cys [K14222]
  DVA43_11515: tRNA-Gln [K14223]
  DVA43_11520: tRNA-Gln [K14223]
  DVA43_11530: tRNA-Gln [K14223]
  DVA43_11535: tRNA-Gln [K14223]
  DVA43_00195: tRNA-Glu [K14224]
  DVA43_15925: tRNA-Glu [K14224]
  DVA43_18675: tRNA-Glu [K14224]
  DVA43_19115: tRNA-Glu [K14224]
  DVA43_03305: tRNA-Gly [K14225]
  DVA43_15730: tRNA-Gly [K14225]
  DVA43_15735: tRNA-Gly [K14225]
  DVA43_15740: tRNA-Gly [K14225]
  DVA43_16630: tRNA-Gly [K14225]
  DVA43_22815: tRNA-Gly [K14225]
  DVA43_18850: tRNA-His [K14226]
  DVA43_13480: tRNA-Ile [K14227]
  DVA43_18130: tRNA-Ile [K14227]
  DVA43_20290: tRNA-Ile [K14227]
  DVA43_03315: tRNA-Leu [K14228]
  DVA43_11510: tRNA-Leu [K14228]
  DVA43_14595: tRNA-Leu [K14228]
  DVA43_14600: tRNA-Leu [K14228]
  DVA43_14605: tRNA-Leu [K14228]
  DVA43_15235: tRNA-Leu [K14228]
  DVA43_18855: tRNA-Leu [K14228]
  DVA43_20830: tRNA-Leu [K14228]
  DVA43_01240: tRNA-Lys [K14229]
  DVA43_11220: tRNA-Lys [K14229]
  DVA43_11225: tRNA-Lys [K14229]
  DVA43_11230: tRNA-Lys [K14229]
  DVA43_11240: tRNA-Lys [K14229]
  DVA43_11505: tRNA-Met [K14230]
  DVA43_11525: tRNA-Met [K14230]
  DVA43_20840: tRNA-Met [K14230]
  DVA43_21870: tRNA-Met [K14230]
  DVA43_23065: tRNA-Met [K14230]
  DVA43_23070: tRNA-Met [K14230]
  DVA43_23075: tRNA-Met [K14230]
  DVA43_15905: tRNA-Phe [K14231]
  DVA43_22335: tRNA-Phe [K14231]
  DVA43_02010: tRNA-Pro [K14232]
  DVA43_16685: tRNA-Pro [K14232]
  DVA43_18860: tRNA-Pro [K14232]
  DVA43_03030: tRNA-Ser [K14233]
  DVA43_09410: tRNA-Ser [K14233]
  DVA43_09435: tRNA-Ser [K14233]
  DVA43_09745: tRNA-Ser [K14233]
  DVA43_09770: tRNA-Ser [K14233]
  DVA43_23510: tRNA-Ser [K14233]
  DVA43_13285: tRNA-Thr [K14234]
  DVA43_16625: tRNA-Thr [K14234]
  DVA43_16640: tRNA-Thr [K14234]
  DVA43_20310: tRNA-Thr [K14234]
  DVA43_18695: tRNA-Trp [K14235]
  DVA43_04550: tRNA-Tyr [K14236]
  DVA43_04560: tRNA-Tyr [K14236]
  DVA43_16635: tRNA-Tyr [K14236]
  DVA43_01245: tRNA-Val [K14237]
  DVA43_01250: tRNA-Val [K14237]
  DVA43_01255: tRNA-Val [K14237]
  DVA43_07855: tRNA-Val [K14237]
  DVA43_07860: tRNA-Val [K14237]
  DVA43_11235: tRNA-Val [K14237]
  DVA43_17190: tRNA-Sec [K14238]
